One subsystem of Path2Models BMID000000141256, a genome-scale metabolic model of Burkholderia sp. CCGE1001: 2 reactions and 5 genes.
The model assigns no subsystems; reactions are grouped by the KEGG pathway of their KEGG reaction, so a group may be only a fragment of its pathway. Arrows are two-way because the pipeline did not curate directions.

- H(+) + NADH(2-) + 1-naphthaldehyde <-> (1-naphthyl)methanol + NAD(+) in the intracellular. 1-hydroxymethylnaphthalene:NAD+ oxidoreductase (EC 1.1.1.1), encoded by BC1001_0843 or BC1001_2901 or BC1001_4057 or BC1001_4560 or BC1001_5006.
- H(+) + NADH(2-) + 2-naphthaldehyde <-> (2-naphthyl)methanol + NAD(+) in the intracellular. (2-naphthyl)methanol:NAD+ oxidoreductase (EC 1.1.1.1, 1.1.1.90), encoded by BC1001_0843 or BC1001_2901 or BC1001_4057 or BC1001_4560 or BC1001_5006.

Genes: BC1001_0843, BC1001_2901, BC1001_4057, BC1001_4560, BC1001_5006

Subsystem: Naphthalene degradation